Roseibacterium-elongatum (paromita98/RECONSTRUCTION-OF-GENOME-SCALE-METABOLIC-MODEL): acetoacetate degradation (to acetyl CoA)
Organism: Roseicyclus elongatus
3 reactions and 4 genes.

- 2 Acetyl-CoA ⇌ CoA + Acetoacetyl-CoA in the cytosol. Acetyl-CoA:acetyl-CoA C-acetyltransferase (EC 2.3.1.9), encoded by NZ_CP004372_1_2277660_2278862 or NZ_CP004372_1_3500904_3502112 or NZ_CP004372_1_807003_805837 or NZ_CP004372_1_977995_976835.
- Butyryl-CoA + Acetoacetate ⇌ Acetoacetyl-CoA + Butyrate in the cytosol. Butanoyl-CoA:acetoacetate CoA-transferase (EC 2.8.3.9), no gene assigned.
- Acetyl-CoA + Butyryl-CoA ⇌ CoA + 3-Oxohexanoyl-CoA in the cytosol. butanoyl-CoA:acetyl-CoA C-butanoyltransferase (EC 2.3.1.9, 2.3.1.16), encoded by NZ_CP004372_1_2277660_2278862.